Cysteine and methionine metabolism - Leptolyngbya sp. O-77
KEGG pathway let00270
Organism: Leptolyngbya sp. O-77 (Prokaryotes > Bacteria > Cyanobacteriota > Leptolyngbya)
Derived from the reference map by orthology, which does not show that the pathway is active here.
Class: Metabolism > Amino acid metabolism

Cysteine biosynthesis, serine => cysteine (module M00021, complete in this genome)
1. L-Serine <=> O-Acetyl-L-serine. L-Serine + Acetyl-CoA <=> O-Acetyl-L-serine + CoA (R00586, EC 2.3.1.30). Catalysed by serine O-acetyltransferase: cysE_1 (O77CONTIG1_00520), cysE_2 (O77CONTIG1_02571), cysE_3 (O77CONTIG1_02652), cysE_4 (O77CONTIG1_04728).
2. O-Acetyl-L-serine + Hydrogen sulfide => L-Cysteine. O-Acetyl-L-serine + Hydrogen sulfide <=> L-Cysteine + Acetate (R00897, EC 2.5.1.47). Catalysed by cysteine synthase: cysK1 (O77CONTIG1_00937), cbs (O77CONTIG1_03174).

Methionine biosynthesis, aspartate => homoserine => methionine (module M00017, partly present)
1. L-Aspartate => 4-Phospho-L-aspartate. ATP + L-Aspartate <=> ADP + 4-Phospho-L-aspartate (R00480, EC 2.7.2.4). Catalysed by aspartate kinase: ask (O77CONTIG1_03516).
2. 4-Phospho-L-aspartate => L-Aspartate 4-semialdehyde. L-Aspartate 4-semialdehyde + Orthophosphate + NADP+ <=> 4-Phospho-L-aspartate + NADPH + H+ (R02291, EC 1.2.1.11). Catalysed by aspartate-semialdehyde dehydrogenase: asd (O77CONTIG1_03713).
3. L-Aspartate 4-semialdehyde <=> L-Homoserine. L-Homoserine + NAD+ <=> L-Aspartate 4-semialdehyde + NADH + H+ (R01773, EC 1.1.1.3). Catalysed by homoserine dehydrogenase: hom (O77CONTIG1_03902). Alternatively: L-Homoserine + NADP+ <=> L-Aspartate 4-semialdehyde + NADPH + H+ (R01775, EC 1.1.1.3). Catalysed by homoserine dehydrogenase: hom.
4. L-Homoserine <=> O-Succinyl-L-homoserine. Succinyl-CoA + L-Homoserine <=> CoA + O-Succinyl-L-homoserine (R01777, EC 2.3.1.46). Catalysed by homoserine O-acetyltransferase/O-succinyltransferase: metX (O77CONTIG1_04875).
5. O-Succinyl-L-homoserine => L-Cystathionine. Reaction R03260. No gene is listed for this step.
6. From the product of step 3: L-Homoserine => O-Phospho-L-homoserine. ATP + L-Homoserine <=> ADP + O-Phospho-L-homoserine (R01771, EC 2.7.1.39). Catalysed by homoserine kinase: thrB (O77CONTIG1_02537).
7. O-Phospho-L-homoserine => L-Cystathionine. Reaction R13363. No gene is listed for this step.
8. L-Cystathionine => L-Homocysteine. Reaction R01286. No gene is listed for this step.
9. L-Homocysteine => L-Methionine. 5-Methyltetrahydrofolate + L-Homocysteine <=> Tetrahydrofolate + L-Methionine (R00946, EC 2.1.1.13). Catalysed by 5-methyltetrahydrofolate--homocysteine methyltransferase: metH_1 (O77CONTIG1_00596), metH_3 (O77CONTIG1_00598).

Methionine degradation (module M00035, partly present)
1. L-Methionine => S-Adenosyl-L-methionine. Orthophosphate + Diphosphate + S-Adenosyl-L-methionine <=> ATP + L-Methionine + H2O (R00177, EC 2.5.1.6). Catalysed by S-adenosylmethionine synthetase: metK (O77CONTIG1_02873).
2. S-Adenosyl-L-methionine => S-Adenosyl-L-homocysteine. S-Adenosyl-L-methionine + DNA cytosine <=> S-Adenosyl-L-homocysteine + 5-Methylcytosine in DNA (R04858, EC 2.1.1.37). Catalysed by DNA (cytosine-5)-methyltransferase 1: haeIIIM (O77CONTIG1_01332), bspRIM (O77CONTIG1_04591).
3. S-Adenosyl-L-homocysteine => L-Homocysteine. S-Adenosyl-L-homocysteine + H2O <=> Adenosine + L-Homocysteine (R00192, EC 3.13.2.1). Catalysed by adenosylhomocysteinase: ahcY (O77CONTIG1_03942).
4. L-Serine + L-Homocysteine => L-Cystathionine. Reaction R01290. No gene is listed for this step.

Further reactions
5'-Methylthioadenosine => S-Methyl-5-thio-D-ribose 1-phosphate. 5'-Methylthioadenosine + Orthophosphate <=> Adenine + S-Methyl-5-thio-D-ribose 1-phosphate (R01402, EC 2.4.2.28). Catalysed by 5'-methylthioadenosine phosphorylase: mtnP (O77CONTIG1_04145); purine-nucleoside/S-methyl-5'-thioadenosine phosphorylase / adenosine deaminase: O77CONTIG1_01707.
S-Methyl-5-thio-D-ribose 1-phosphate <=> S-Methyl-5-thio-D-ribulose 1-phosphate (R04420, EC 5.3.1.23). Catalysed by methylthioribose-1-phosphate isomerase: mtnA (O77CONTIG1_01620).
L-Aspartate 4-semialdehyde => L-Homocysteine. Hydrogen sulfide + L-Aspartate 4-semialdehyde + 2 Reduced ferredoxin + 2 H+ <=> L-Homocysteine + H2O + 2 Oxidized ferredoxin (R12505, EC 2.8.1.16). Catalysed by L-aspartate semialdehyde sulfurtransferase: O77CONTIG1_03371; L-aspartate semialdehyde sulfurtransferase ferredoxin: nuoI (O77CONTIG1_01623).
L-Homoserine => O-Acetyl-L-homoserine. Acetyl-CoA + L-Homoserine <=> CoA + O-Acetyl-L-homoserine (R01776, EC 2.3.1.31). Catalysed by homoserine O-acetyltransferase/O-succinyltransferase: metX.
2-Oxobutanoate <=> (S)-2-Aminobutanoate. (S)-2-Aminobutanoate + 2-Oxoglutarate <=> 2-Oxobutanoate + L-Glutamate (R10991, EC 2.6.1.42). Catalysed by branched-chain amino acid aminotransferase: ilvE (O77CONTIG1_01013).
gamma-L-Glutamyl-L-2-aminobutyrate => Ophthalmate. ATP + gamma-L-Glutamyl-L-2-aminobutyrate + Glycine <=> ADP + Orthophosphate + Ophthalmate (R10994, EC 6.3.2.3). Catalysed by glutathione synthase: gshB (O77CONTIG1_01442).
3-Sulfino-L-alanine => 3-Sulfinylpyruvate. 3-Sulfino-L-alanine + 2-Oxoglutarate <=> 3-Sulfinylpyruvate + L-Glutamate (R02619, EC 2.6.1.1). Catalysed by aspartate aminotransferase: O77CONTIG1_00927.
Mercaptopyruvate => Pyruvate. Mercaptopyruvate + Thioredoxin <=> Hydrogen sulfide + Pyruvate + Thioredoxin disulfide (R03105, EC 2.8.1.2). Catalysed by thiosulfate/3-mercaptopyruvate sulfurtransferase: sseA (O77CONTIG1_01886).
L-Cysteine <=> Mercaptopyruvate. L-Cysteine + 2-Oxoglutarate <=> Mercaptopyruvate + Glutamate (R00896, EC 2.6.1.1). Catalysed by aspartate aminotransferase: O77CONTIG1_00927.
L-Cysteate <=> 3-Sulfopyruvate. L-Cysteate + 2-Oxoglutarate <=> 3-Sulfopyruvate + L-Glutamate (R02433, EC 2.6.1.1). Catalysed by aspartate aminotransferase: O77CONTIG1_00927.
3-Phosphonooxypyruvate <=> 3-Phospho-D-glycerate. 3-Phospho-D-glycerate + NAD+ <=> 3-Phosphonooxypyruvate + NADH + H+ (R01513, EC 1.1.1.95). Catalysed by D-3-phosphoglycerate dehydrogenase / 2-oxoglutarate reductase: serA (O77CONTIG1_03577).
O-Phospho-L-serine => L-Cysteine. O-Phospho-L-serine + Hydrogen sulfide <=> L-Cysteine + Orthophosphate (R07274, EC 2.5.1.47). Catalysed by cysteine synthase: cysK1, cbs.
(2R)-3-Sulfolactate <=> 3-Sulfopyruvate. (2R)-3-Sulfolactate + NAD+ <=> 3-Sulfopyruvate + NADH + H+ (R07136, EC 1.1.1.37). Catalysed by malate dehydrogenase: mdh (O77CONTIG1_04010).

Modules complete in this genome
Cysteine biosynthesis, serine => cysteine (M00021)
